One subsystem of Path2Models BMID000000141895, a genome-scale metabolic model of Acinetobacter baumannii (strain 1656-2): 1 reaction and 2 genes.
The model assigns no subsystems; reactions are grouped by the KEGG pathway of their KEGG reaction, so a group may be only a fragment of its pathway. Arrows are two-way because the pipeline did not curate directions.

1. Protocatechuate:oxygen 3,4-oxidoreductase (decyclizing), EC 1.13.11.3
   2 H(+) + 3-carboxy-cis,cis-muconate(3-) ⇌ 3,4-dihydroxybenzoate + dioxygen  (intracellular)
   Genes: ABK1_2462 or ABK1_2463

Genes: ABK1_2462, ABK1_2463

Subsystem: Polycyclic aromatic hydrocarbon degradation